One subsystem of Gonzalez2010_N_pharaonis_metabolism (ankueken/concordant_complexes), a genome-scale metabolic model of an organism or community that the file does not name: 5 reactions.
The model file names no subsystems; reactions are grouped by the subsystem or pathway that their identifiers have in BiGG, VMH, KEGG or MetaCyc, so a group may be only a fragment of its pathway.

1. 2.7.8.5
   Glycerol 1-phosphate + CDPdiacylglycerol -> CMP + Phosphatidylglycerophosphate  (intracellular)

2. Phsophatidyl-L-serine carboxy-lyase
   Phosphatidylserine -> CO2 + Phosphatidylethanolamine  (intracellular)

3. Geranylgeranyl diphosphate:sn-glyceryl phosphate
   Glycerol 1-phosphate + Geranylgeranyl diphosphate -> Pyrophosphate + sn-3-O-(Geranylgeranyl)glycerol 1-phosphate + H+  (intracellular)

4. Geranylgeranyl diphosphate:sn-3-O-(geranylgeranyl)glycerol
   sn-3-O-(Geranylgeranyl)glycerol 1-phosphate + Geranylgeranyl diphosphate <-> 2,3-Bis-O-(geranylgeranyl)glycerol 1-phosphate + Pyrophosphate + H+  (intracellular)

5. 1.1.1.261
   Glycerol 1-phosphate + NAD+ <-> Glycerone phosphate + NADH + H+  (intracellular)

Subsystem: Glycerophospholipid metabolism